GCF_001421785 (apachecolab/GEM-Generation-Pipeline): genome-scale metabolic model of an organism or community that the file does not name
File GCF_001421785.xml in the GitHub repository apachecolab/GEM-Generation-Pipeline.

The model has 2140 reactions, 1508 metabolites and 745 genes. Metabolites by compartment: cytosol 1030, periplasm 253, extracellular space 225.
The model file names no subsystems; reactions are grouped by the subsystem or pathway that their identifiers have in BiGG, VMH, KEGG or MetaCyc, so a group may be only a fragment of its pathway.

Subsystems (reactions, genes):
- Exchange and demand reactions: 230, 0
- Transport, Inner Membrane: 174, 62
- Cofactor and Prosthetic Group Biosynthesis: 109, 90
- Fatty Acid Metabolism: 108, 4
- Glycerophospholipid metabolism: 106, 16
- Transport: 94, 52
- Transport, Outer Membrane Porin: 94, 3
- Alternate Carbon Metabolism: 86, 61
- Nucleotide Salvage Pathway: 76, 57
- PHAs Metabolism: 70, 2
- Transport, Outer Membrane: 55, 18
- Cell Envelope Biosynthesis: 48, 30
- Inorganic Ion Transport and Metabolism: 48, 37
- Arginine and proline metabolism: 42, 25
- Membrane Lipid Metabolism: 41, 17
- Transport, extracellular: 34, 19
- Murein Recycling: 33, 23
- Cholesterol degradation: 29, 3
- Purine and Pyrimidine Biosynthesis: 27, 29
- Valine, leucine, and isoleucine metabolism: 25, 18
- Oxidative Phosphorylation: 23, 28
- Glycolysis / Gluconeogenesis: 23, 24
- Tyrosine, Tryptophan, and Phenylalanine Metabolism: 20, 18
- Cysteine Metabolism: 19, 30
- Methionine Metabolism: 17, 18
- Reactions with no subsystem: 16, 10
- Threonine and Lysine Metabolism: 16, 20
- Histidine metabolism: 16, 16
- Transport, ABC system: 15, 3
- Transport, solvent extrusion: 15, 8
- Murein Biosynthesis: 15, 13
- Alternate Carbon and Nitrogen source, Dipeptide Metabolism: 14, 2
- Pyruvate metabolism: 13, 11
- Butanoate metabolism: 12, 14
- Lysine metabolism: 12, 6
- Pentose phosphate pathway: 12, 10
- Citric Acid Cycle: 11, 13
- Glycine and Serine Metabolism: 11, 13
- Amino acids and related molecules: 11, 6
- Xenobiotic tolerance: 11, 3
- Nitrogen metabolism: 10, 6
- Iron uptake and metabolism: 10, 8
- Folate Metabolism: 10, 11
- Alternate Carbon and Nitrogen source, Amines and Polyamines Metabolism: 9, 5
- Valine, leucine and isoleucine degradation: 9, 12
- Anaplerotic Reactions: 8, 8
- Alternate Carbon, Levulinate Metabolism: 7, 1
- Lipids: 7, 4
- Nucleotide Metabolism: 7, 3
- Glutamate metabolism: 7, 6
- Aromatic Compounds Degradation, Nicotinic acid pathway: 6, 3
- Fatty Acid Degradation: 6, 4
- Alanine and Aspartate Metabolism: 6, 9
- Carbohydrates and related molecules: 6, 2
- Fatty acid activation: 6, 2
- Metabolite Repair: 6, 1
- Alternate Carbon and Nitrogen source, D Amino acids Metabolism: 5, 1
- Aromatic Compounds Degradation, B Ketoadipate pathway: 5, 1
- Heavy Metal Tolerance: 5, 4
- Tyrosine metabolism: 4, 5
- Fructose and mannose metabolism: 4, 4
- Amino Acid Metabolism: 4, 4
- Nucleotides: 4, 4
- Methylglyoxal Metabolism: 4, 7
- Starch and sucrose metabolism: 4, 3
- Polyprenyl Metabolism: 4, 2
- Fatty acid synthesis: 4, 4
- Secondary transporters: 4, 4
- Glycine, serine and threonine metabolism: 3, 3
- Redox Metabolism: 3, 2
- Carbohydrate Metabolism: 3, 2
- Propanoate metabolism: 3, 1
- Pyrimidine metabolism: 3, 2
- Lysine degradation: 3, 2
- Cofactor and Prosthetic Group Metabolism: 3, 7
- Glyoxylate Metabolism: 3, 1
- Pyrimidine catabolism: 3, 2
- Vitamins and Cofactor Biosynthesis: 3, 1
- Inorganic polyphosphates metabolism: 3, 2
- Central Metabolism: 3, 4
- Channel-type facilitator: 3, 6
- Mannan Metabolism: 3, 1
- Vitamin B6 metabolism: 3, 1
- Phenylalanine metabolism: 3, 3
- Alternate Carbon, Ascorbate and Aldarate Metabolism: 2, 2
- Energy Production and Conversion: 2, 1
- Selenoamino acid metabolism: 2, 2
- Purine metabolism: 2, 2
- Purine metabolism (De novo): 2, 3
- TCA cycle: 2, 3
- Phenylalanine, tyrosine and tryptophan biosynthesis: 2, 2
- Aromatic Compound degradation: 2, 0
- ROS Detoxification: 2, 5
- Aromatic Compounds Degradation, Phenylacetyl CoA Catabolom: 2, 1
- Glyoxylate and dicarboxylate metabolism: 2, 3
- Folate biosynthesis: 2, 1
- NAD Metabolism: 2, 2
- Galactose metabolism: 2, 3
- Terpenoid backbone biosynthesis: 2, 0
- Glucan Metabolism: 2, 2
- Inositol phosphate metabolism: 2, 1
- Biomass and maintenance functions: 2, 1
- Nucleotides and nucleic acids: 2, 3
- Cell Wall/Membrane/Envelope Metabolism: 2, 2
- Xylan Metabolism: 2, 1
- Pantothenate and CoA biosynthesis: 1, 1
- Benzoate degradation: 1, 1
- Amino acid metabolism: Valine, Leucine and Isoleucine biosynthesis: 1, 2
- Alternate Carbon, Butanediol Metabolism: 1, 2
- Pyruvate Met: 1, 1
- Coenzymes and prosthetic groups: 1, 2
- Glycerolipid metabolism: 1, 1
- Ubiquinone Biosynthesis: 1, 1
- beta-Alanine metabolism: 1, 0
- Cofactor and Prosthetic Group Biosynthesis, Pantothenate and CoA Biosynthesis: 1, 1
- Sulfur metabolism: 1, 4
- ATP-driven transport: 1, 1
- Cell Envelope Biosynthesis, Cellulose Metabolism: 1, 1
- Other Amino Acid Metabolism: 1, 1
- Carbon metabolism: 1, 1
- Transport of unknown mechanism: 1, 0
- Lysine biosynthesis: 1, 1
- Methane metabolism: 1, 3
- Cholesterol metabolism: 1, 1
- Glycolysis: 1, 1
- One carbon pool by folate: 1, 1
- Putative Transporters: 1, 1
- Photorespiration/Glyoxylate Degredation: 1, 1
- Lipid Metabolism: 1, 1
- Glutathione metabolism: 1, 1
- Riboflavin metabolism: 1, 1
- Phenylacetyl-CoA pathway: 1, 1
- Teichoic acid biosynthesis: 1, 0
- Aromatic Compounds Degradation, Toluene Pathway: 1, 0
- Fatty acid elongation: 1, 2
- L-alpha-aminoadipic acid (L-AAA) biosynthesis: 1, 0
- Laminarine Metabolism: 1, 1
- Alternate Carbon: 1, 0
- Other: 1, 0
- NO3 transport: 1, 1
- Membrane bioenergetics: 1, 0
- Tryptophan metabolism: 1, 1
- Stickland Reaction: 1, 0
- Ubiquinone and other terpenoid-quinone biosynthesis: 1, 0
- D-Arginine and D-ornithine metabolism: 1, 0
- Porphyrin and chlorophyll metabolism: 1, 1
- Aromatic Compounds Degradation, Homogentisate pathway: 1, 1
- Amino acid metabolism: Proline and Arginine metabolism: 1, 1
- Translation: 1, 1
- Pyridoxine Metabolism: 1, 1
- Glycogen and sucrose metabolism: 1, 1
- Oxidoreduction of electron transfer metabolites: 1, 0
- Aminosugar metabolism: 1, 0

Biomass reaction Biomass reaction: 0.000223 10-Formyltetrahydrofolate + 0.513689 L-Alanine + 0.000223 S-Adenosyl-L-methionine + 0.295792 L-Arginine + 0.241055 L-Asparagine + 0.241055 L-Aspartate + 54.1248 ATP + 0.005205 Calcium + 0.005205 Chloride + 0.000576 Coenzyme A + 0.0001 Co2+ + 0.133508 CTP + 0.000709 Copper + 0.09158 L-Cysteine + 0.026166 DATP + 0.027017 DCTP + 0.027017 DGTP + 0.026166 DTTP + 0.000223 Flavin adenine dinucleotide oxidized + 0.006715 Fe2+ + 0.007808 Iron (Fe3+) + 0.26316 L-Glutamine + 0.26316 L-Glutamate + 0.612638 Glycine + 0.215096 GTP + 48.6015 H2O + 0.094738 L-Histidine + 0.290529 L-Isoleucine + 0.195193 Potassium + 0.450531 L-Leucine + 0.343161 L-Lysine + 0.153686 L-Methionine + 0.008675 Magnesium + 0.000223 5,10-Methylenetetrahydrofolate + 0.000691 Manganese + 0.0001 Menaquinol 8 + 0.001831 Nicotinamide adenine dinucleotide + 0.000447 Nicotinamide adenine dinucleotide phosphate + 0.185265 L-Phenylalanine + 0.221055 L-Proline + 0.000223 Pyridoxal 5'-phosphate + 0.000223 Riboflavin C17H20N4O6 + 0.215792 L-Serine + 0.004338 Sulfate + 0.000223 5,6,7,8-Tetrahydrofolate + 0.000223 Thiamine diphosphate + 0.253687 L-Threonine + 0.056843 L-Tryptophan + 0.137896 L-Tyrosine + 0.1 Undecaprenyl-diphospho-N-acetylmuramoyl-(N-acetylglucosamine)-L-ala-D-glu-meso-2,6-diaminopimeloyl-D-ala-D-ala + 0.144104 UTP + 0.423162 L-Valine + 0.000341 Zinc => 53.95 ADP + 53.95 H+ + 53.9457 Phosphate + 0.773903 Diphosphate